Path2Models BMID000000140900: Biosynthesis of vancomycin group antibiotics
Organism: Hyphomicrobium denitrificans (strain ATCC 51888 / DSM 1869 / NCIB 11706 / TK 0415)
1 reaction and 2 genes.
The model assigns no subsystems; reactions are grouped by the KEGG pathway of their KEGG reaction, so a group may be only a fragment of its pathway. Arrows are two-way because the pipeline did not curate directions.

1. dTDPglucose 4,6-hydro-lyase (MNXR5009_i), EC 4.2.1.46
   H2O + dTDP-4-dehydro-6-deoxy-alpha-D-glucose <-> dTDP-alpha-D-glucose  (intracellular)
   Genes: Hden_0502 or MetaCyc_GIWL_508_MONOMER